One subsystem of AGORA2 Escherichia coli 174900, a genome-scale metabolic model of Escherichia coli 174900, version 2.01: 3 reactions and 2 genes.

1. 3-Hydroxy-OPC4-CoA :NAD+ Oxidoreductase
   3-Hydroxy-OPC4-CoA + NAD+ <=> 3-Oxo-OPC4-CoA + H+ + NADH  (cytosol)
   Genes: EC174900_RS22050 or EC174900_RS13940

2. 3-Hydroxy-OPC6-CoA:NAD+ Oxidoreductase
   3-Hydroxy-OPC6-CoA + NAD+ <=> 3-Oxo-OPC6-CoA + H+ + NADH  (cytosol)
   Genes: EC174900_RS13940 or EC174900_RS22050

3. 3-Hydroxy-OPC8-CoA:NAD+ Oxidoreductase
   3-Hydroxy-OPC8-CoA + NAD+ <=> 3-Oxo-OPC8-CoA + H+ + NADH  (cytosol)
   Genes: EC174900_RS22050 or EC174900_RS13940

Genes: EC174900_RS22050, EC174900_RS13940

Subsystem: Fatty acid biosynthesis